Cardiolipin Biosynthesis CL(18:1(9Z)/18:1(11Z)/18:3(9Z,12Z,15Z)/20:1(13Z)) (SMP0081599, PW082615)

Organism: Arabidopsis thaliana
Category: Metabolic

Summary
Cardiolipin (CL) is an important component of the inner mitochondrial membrane, and it is essential for the optimal function of numerous enzymes that are involved in mitochondrial energy metabolism (Wikipedia). Cardiolipin biosynthesis occurs mainly in the mitochondria. All membrane-localized enzymes are coloured dark green in the image. First, dihydroxyacetone phosphate (or glycerone phosphate) from glycolysis is used by the chloroplastic enzyme glycerol-3-phosphate dehydrogenase [NAD(+)] to synthesize sn-glycerol 3-phosphate. Second, the mitochondrial enzyme glycerol-3-phosphate acyltransferase esterifies an acyl-group to the sn-1 position of sn-glycerol 3-phosphate to form 1-acyl-sn-glycerol 3-phosphate (lysophosphatidic acid or LPA). Third, the enzyme 1-acyl-sn-glycerol-3-phosphate acyltransferase converts LPA into phosphatidic acid (PA or 1,2-diacyl-sn-glycerol 3-phosphate) by esterifying an acyl-group to the sn-2 position of the glycerol backbone. PA is then transferred to the inner mitochondrial membrane to continue cardiolipin synthesis. Fourth, magnesium-dependent phosphatidate cytidylyltransferase catalyzes the conversion of PA into CDP-diacylglycerol. Fifth, CDP-diacylglycerol--glycerol-3-phosphate 3-phosphatidyltransferase synthesizes phosphatidylglycerophosphate (PGP). Sixth, phosphatidylglycerophosphatase and protein-tyrosine phosphatase dephosphorylates PGP to form phosphatidylglycerol (PG). Last, cardiolipin synthase catalyzes the synthesis of cardiolipin by transferring a phosphatidyl group from a second CDP-diacylglycerol to PG. It requires a divalent metal cation cofactor.

Steps
1. NADH + Dihydroxyacetone phosphate + Hydrogen Ion => NAD + Glycerol 3-phosphate; catalysed by Glycerol-3-phosphate dehydrogenase [NAD(+)], chloroplastic (DHAPRD)
2. Oleoyl-CoA + Glycerol 3-phosphate => Coenzyme A + LPA(18:1(9Z)/0:0); catalysed by glycerol-3-phosphate acyltransferase 1 (GPAT1)
3. LPA(18:1(9Z)/0:0) + cis-Vaccenoyl-CoA => Coenzyme A + PA(18:1(9Z)/18:1(11Z)); catalysed by 1-acyl-sn-glycerol-3-phosphate acyltransferase 3 (LPAT3)
4. Transport: PA(18:1(9Z)/18:1(11Z)) [Mitochondrial Outer Membrane] => PA(18:1(9Z)/18:1(11Z)) [Mitochondrial Inner Membrane]
5. Cytidine triphosphate + PA(18:1(9Z)/18:1(11Z)) => CDP-DG(18:1(9Z)/18:1(11Z)) + Pyrophosphate; catalysed by Phosphatidate cytidylyltransferase 1 (CDS1); EC 2.7.7.41
6. CDP-DG(18:1(9Z)/18:1(11Z)) + Glycerol 3-phosphate => Cytidine monophosphate + PGP(18:1(9Z)/18:1(11Z)); catalysed by CDP-diacylglycerol--glycerol-3-phosphate 3-phosphatidyltransferase 1, chloroplastic (PGP1); EC 2.7.8.5
7. Water + PGP(18:1(9Z)/18:1(11Z)) => PG(18:1(9Z)/18:1(11Z)) + Phosphate; catalysed by Putative dual specificity protein phosphatase DSP8 (AT2G35680)
8. PG(18:1(9Z)/18:1(11Z)) + CDP-DG(18:3(9Z,12Z,15Z)/20:1(13Z)) => Cytidine monophosphate + CL(18:1(9Z)/18:1(11Z)/18:3(9Z,12Z,15Z)/20:1(13Z)); catalysed by Cardiolipin synthase (CMP-forming), mitochondrial (CLS)

Linked pathways
Glycolysis via Dihydroxyacetone phosphate

Proteins
Cardiolipin synthase (CMP-forming), mitochondrial (CLS, Q93YW7); Phosphatidate cytidylyltransferase 1 (CDS1, O04928); 1-acyl-sn-glycerol-3-phosphate acyltransferase 3 (LPAT3, Q9SYC8); Putative dual specificity protein phosphatase DSP8 (AT2G35680, Q9ZQP1); glycerol-3-phosphate acyltransferase 1 (GPAT1, Q9SHJ5); CDP-diacylglycerol--glycerol-3-phosphate 3-phosphatidyltransferase 1, chloroplastic (PGP1, O80952); Glycerol-3-phosphate dehydrogenase [NAD(+)] 1, chloroplastic (DHAPRD, Q9SCX9)

Metabolites
CDP-DG(18:1(9Z)/18:1(11Z)); CDP-DG(18:3(9Z,12Z,15Z)/20:1(13Z)); CL(18:1(9Z)/18:1(11Z)/18:3(9Z,12Z,15Z)/20:1(13Z)); Coenzyme A; Cytidine monophosphate; Cytidine triphosphate; Dihydroxyacetone phosphate; Glycerol 3-phosphate; Hydrogen Ion; LPA(18:1(9Z)/0:0); NAD; NADH; Oleoyl-CoA; PA(18:1(9Z)/18:1(11Z)); PG(18:1(9Z)/18:1(11Z)); PGP(18:1(9Z)/18:1(11Z)); Phosphate; Pyrophosphate; Water; cis-Vaccenoyl-CoA